Pathway: Methane metabolism - Geminocystis sp. NIES-3709
KEGG pathway gen00680
Organism: Geminocystis sp. NIES-3709 (Prokaryotes > Bacteria > Cyanobacteriota > Geminocystis)
Derived from the reference map by orthology, which does not show that the pathway is active here.
Class: Metabolism > Energy metabolism

[Formaldehyde assimilation, xylulose monophosphate pathway (module M00344, partly present)]
(1) Formaldehyde => Glycerone. Reaction R01440. No gene is listed for this step.
(2) Glycerone => Glycerone phosphate. Reaction R01011. No gene is listed for this step.
(3) Glycerone phosphate <=> D-Fructose 1,6-bisphosphate. D-Fructose 1,6-bisphosphate <=> Glycerone phosphate + D-Glyceraldehyde 3-phosphate (R01068, EC 4.1.2.13). Catalysed by fructose-bisphosphate aldolase, class II: GM3709_197.
(4) D-Fructose 1,6-bisphosphate => D-Fructose 6-phosphate. D-Fructose 1,6-bisphosphate + H2O <=> D-Fructose 6-phosphate + Orthophosphate (R00762, EC 3.1.3.11). Catalysed by fructose-1,6-bisphosphatase I: GM3709_1607; fructose-1,6-bisphosphatase II / sedoheptulose-1,7-bisphosphatase: GM3709_3557.

[Further reactions]
  Glycine => L-Serine. 5,10-Methylenetetrahydrofolate + Glycine + H2O <=> Tetrahydrofolate + L-Serine (R00945, EC 2.1.2.1). Catalysed by glycine hydroxymethyltransferase: GM3709_3530.
  2-Phospho-D-glycerate <=> Phosphoenolpyruvate. 2-Phospho-D-glycerate <=> Phosphoenolpyruvate + H2O (R00658, EC 4.2.1.11). Catalysed by enolase 1/2/3: GM3709_2588.
  Phosphoenolpyruvate => Oxaloacetate. Orthophosphate + Oxaloacetate <=> H2O + Phosphoenolpyruvate + CO2 (R00345, EC 4.1.1.31). Catalysed by phosphoenolpyruvate carboxylase: GM3709_2448.
  Oxaloacetate => (S)-Malate. (S)-Malate + NAD+ <=> Oxaloacetate + NADH + H+ (R00342, EC 1.1.1.37). Catalysed by malate dehydrogenase: GM3709_1605.
  Acetate <=> Acetyl phosphate. ATP + Acetate <=> ADP + Acetyl phosphate (R00315, EC 2.7.2.1). Catalysed by acetate kinase: GM3709_1165.
  Acetate <=> Acetyl-CoA. ATP + Acetate + CoA <=> AMP + Diphosphate + Acetyl-CoA (R00235, EC 6.2.1.1). Catalysed by acetyl-CoA synthetase: GM3709_2038.
  5-Amino-6-(1-D-ribitylamino)uracil => 5-Amino-5-(4-hydroxybenzyl)-6-(D-ribitylimino)-5,6-dihydrouracil. 5-Amino-6-(1-D-ribitylamino)uracil + L-Tyrosine + S-Adenosyl-L-methionine <=> 5-Amino-5-(4-hydroxybenzyl)-6-(D-ribitylimino)-5,6-dihydrouracil + Iminoglycine + L-Methionine + 5'-Deoxyadenosine (R12161, EC 2.5.1.147). Catalysed by 5-amino-6-(D-ribitylamino)uracil---L-tyrosine 4-hydroxyphenyl transferase: GM3709_1153.
  5-Amino-5-(4-hydroxybenzyl)-6-(D-ribitylimino)-5,6-dihydrouracil => 7,8-Didemethyl-8-hydroxy-5-deazariboflavin. 5-Amino-5-(4-hydroxybenzyl)-6-(D-ribitylimino)-5,6-dihydrouracil + S-Adenosyl-L-methionine <=> 7,8-Didemethyl-8-hydroxy-5-deazariboflavin + Ammonia + L-Methionine + 5'-Deoxyadenosine (R12162, EC 4.3.1.32). Catalysed by 7,8-didemethyl-8-hydroxy-5-deazariboflavin synthase: GM3709_252.
  (2R)-O-Phospho-3-sulfolactate => (2R)-3-Sulfolactate. (2R)-O-Phospho-3-sulfolactate + H2O <=> (2R)-3-Sulfolactate + Orthophosphate (R05789, EC 3.1.3.71). Catalysed by 2-phosphosulfolactate phosphatase: GM3709_3485.
  (2R)-3-Sulfolactate => 3-Sulfopyruvate. (2R)-3-Sulfolactate + NAD+ <=> 3-Sulfopyruvate + NADH + H+ (R07136, EC 1.1.1.37). Catalysed by malate dehydrogenase: GM3709_1605.
  D-Fructose 6-phosphate => D-Fructose 1,6-bisphosphate. ATP + D-Fructose 6-phosphate <=> ADP + D-Fructose 1,6-bisphosphate (R00756, EC 2.7.1.11). Catalysed by ATP-dependent phosphofructokinase / diphosphate-dependent phosphofructokinase: GM3709_968.
  3-Phospho-D-glycerate => 3-Phosphonooxypyruvate. 3-Phospho-D-glycerate + NAD+ <=> 3-Phosphonooxypyruvate + NADH + H+ (R01513, EC 1.1.1.95). Catalysed by D-3-phosphoglycerate dehydrogenase / 2-oxoglutarate reductase: GM3709_1180.
  L-Serine => 5,10-Methylenetetrahydromethanopterin. L-Serine + 5,6,7,8-Tetrahydromethanopterin <=> 5,10-Methylenetetrahydromethanopterin + Glycine + H2O (R09099, EC 2.1.2.1). Catalysed by glycine hydroxymethyltransferase: GM3709_3530.
  2-Phospho-D-glycerate <=> 3-Phospho-D-glycerate (R01518, EC 5.4.2.12). Catalysed by 2,3-bisphosphoglycerate-independent phosphoglycerate mutase: GM3709_620.
  Pyruvate => Phosphoenolpyruvate. ATP + Pyruvate + H2O <=> AMP + Phosphoenolpyruvate + Orthophosphate (R00199, EC 2.7.9.2). Catalysed by pyruvate, water dikinase: GM3709_345.
  S-(Hydroxymethyl)glutathione => S-Formylglutathione. S-(Hydroxymethyl)glutathione + NAD+ <=> S-Formylglutathione + NADH + H+ (R06983, EC 1.1.1.284). Catalysed by S-(hydroxymethyl)glutathione dehydrogenase / alcohol dehydrogenase: GM3709_62.
